Lipopolysaccharide biosynthesis in Escherichia coli ATCC 700728
Subsystem of AGORA2 Escherichia coli ATCC 700728, a genome-scale metabolic model of Escherichia coli ATCC 700728, version 2.01. It holds 30 reactions and 33 genes.

1. 3-deoxy-D-manno-octulosonic-acid 8-phosphate synthease, reversible (KDOPSr), EC 2.5.1.55
   D-Arabinose 5-phosphate + H2O + Phosphoenolpyruvate <=> 3-Deoxy-D-manno-octulosonate 8-phosphate + phosphate  (cytosol)
   Genes: BC33_RS15960

2. 3-deoxy-manno-octulosonate-8-phosphatase (KDOPP), EC 3.1.3.45
   H2O + 3-Deoxy-D-manno-octulosonate 8-phosphate => 3-Deoxy-D-manno-2-octulosonate + phosphate  (cytosol)
   Genes: BC33_RS06120

3. 3-deoxy-manno-octulosonate cytidylyltransferase (KDOCT2), EC 2.7.7.38
   CTP + 3-Deoxy-D-manno-2-octulosonate => CMP-3-deoxy-D-manno-octulosonate + Diphosphate  (cytosol)
   Genes: (WP_000011613.1 or BC33_RS17550) or (WP_000890958.1 or BC33_RS22040 or WP_000922446.1 or BC33_RS15060)

4. 3-deoxy-D-manno-octulosonic acid transferase (CDOSKT), EC 2.4.99.13
   CMP-3-deoxy-D-manno-octulosonate + KDO-lipid IV(A) <=> CMP + H+ + KDO(2)-lipid IV(A)  (cytosol)

5. Endotoxin Synthesis (lauroyl transferase) (EDTXS1), EC 2.3.1.-
   Dodecanoyl-ACP (n-C12:0ACP) + KDO(2)-lipid IV(A) => acyl carrier protein + KDO(2)-lipid IV(A) with laurate  (cytosol)
   Genes: BC33_RS10090 or BC33_RS16565 or BC33_RS18185 or BC33_RS12940

6. Endotoxin Synthesis (myristoyl transferase) (EDTXS2), EC 2.3.1.-
   KDO(2)-lipid IV(A) with laurate + Myristoyl-ACP (n-C14:0ACP) => acyl carrier protein + KDO(2)-lipid (A)  (cytosol)
   Genes: WP_000448391.1

7. heptosyltransferase I (LPS core synthesis) (HEPT1), EC 2.4.1.-
   ADP-L-glycero-D-manno-heptose + KDO(2)-lipid (A) => ADP + H+ + heptosyl-kdo2-lipidA  (cytosol)
   Genes: BC33_RS04270

8. heptosyltransferase II (LPS core synthesis) (HEPT2), EC 2.4.1.-
   ADP-L-glycero-D-manno-heptose + heptosyl-kdo2-lipidA => ADP + H+ + heptosyl-heptosyl-kdo2-lipidA  (cytosol)
   Genes: BC33_RS04275

9. LPS heptose kinase I (LPS core synthesis) (HEPK1), EC 2.7.1.166
   ATP + heptosyl-heptosyl-kdo2-lipidA => ADP + H+ + phospho-heptosyl-heptosyl-kdo2-lipidA  (cytosol)
   Genes: BC33_RS04240

10. heptosyltransferase III (LPS core synthesis) (HEPT3), EC 2.4.1.-
   ADP-L-glycero-D-manno-heptose + phospho-heptosyl-heptosyl-kdo2-lipidA => ADP + H+ + heptosyl-phospho-heptosyl-heptosyl-kdo2-lipidA  (cytosol)
   Genes: BC33_RS04230

11. LPS heptose kinase II (LPS core synthesis) (HEPK2), EC 2.7.1.167
   ATP + heptosyl-phospho-heptosyl-heptosyl-kdo2-lipidA => ADP + H+ + phospho-heptosyl-phospho-heptosyl-heptosyl-kdo2-lipidA  (cytosol)
   Genes: BC33_RS04250

12. 3-deoxy-D-manno-octulosonic acid transferase III (LPS core biosynthesis) (MOAT3C), EC 2.4.99.12
   CMP-3-deoxy-D-manno-octulosonate + phospho-heptosyl-phospho-heptosyl-heptosyl-kdo2-lipidA => CMP + H+ + kdo-phospho-heptosyl-phospho-heptosyl-heptosyl-kdo2-lipidA  (cytosol)

13. rhamnosyltransferase I (LPS core biosynthesis) (RHAT1), EC 2.4.1.-
   dTDP-L-rhamnose + kdo-phospho-heptosyl-phospho-heptosyl-heptosyl-kdo2-lipidA => dTDP + H+ + inner core oligosaccharide lipid A (E coli)  (cytosol)

14. glucosyltransferase I (LPS core synthesis) (GLCTR1), EC 2.4.1.-
   inner core oligosaccharide lipid A (E coli) + UDPglucose => glucosyl-inner core oligosaccharide lipid A + H+ + UDP  (cytosol)
   Genes: BC33_RS04235

15. galactosyltransferase I (LPS core synthesis) (GALT1), EC 2.4.1.-
   glucosyl-inner core oligosaccharide lipid A + UDPglucose => galactosyl-glucosyl-inner core oligosaccharide lipid A + H+ + UDP  (cytosol)

16. glucosyltransferase II (LPS core synthesis) (GLCTR2), EC 2.4.1.-
   galactosyl-glucosyl-inner core oligosaccharide lipid A + UDPglucose => glucosyl-galactosyl-glucosyl-inner core oligosaccharide lipid A + H+ + UDP  (cytosol)
   Genes: BC33_RS04245

17. glucosyltransferase III (LPS core synthesis) (GLCTR3), EC 2.4.1.-
   glucosyl-galactosyl-glucosyl-inner core oligosaccharide lipid A + UDPglucose => glucosyl-glucosyl-galactosyl-glucosyl-inner core oligosaccharide lipid A + H+ + UDP  (cytosol)

18. heptosyltransferase IV (LPS core synthesis) (HEPT4), EC 2.4.1.56
   ADP-L-glycero-D-manno-heptose + glucosyl-glucosyl-galactosyl-glucosyl-inner core oligosaccharide lipid A => ADP + core oligosaccharide lipid A + H+  (cytosol)
   Genes: BC33_RS04260

19. 3-deoxy-D-manno-octulosonic acid transferase (MOAT), EC 2.4.99.12
   CMP-3-deoxy-D-manno-octulosonate + 2,3,23-Tetrakis(beta-hydroxymyristoyl)-D-glucosaminyl-1,6-beta-D-glucosamine 1,4-bisphosphate => CMP + H+ + KDO-lipid IV(A)  (cytosol)

20. sedoheptulose 7-phosphate isomerase (reversible) (S7PIr), EC 5.3.1.-
   Sedoheptulose 7-phosphate <=> D-Glycero-D-manno-heptose 7-phosphate  (cytosol)

21. D-glycero-D-manno-heptose 7-phosphate kinase (GMHEPK), EC 2.7.1.167, 2.7.7.70
   ATP + D-Glycero-D-manno-heptose 7-phosphate => ADP + D-Glycero-D-manno-heptose 1,7-bisphosphate + H+  (cytosol)

22. D-glycero-D-manno-heptose 1,7-bisphosphate phosphatase (GMHEPPA), EC 3.1.3.82, 3.1.3.83
   D-Glycero-D-manno-heptose 1,7-bisphosphate + H2O => D-Glycero-D-manno-heptose 1-phosphate + phosphate  (cytosol)
   Genes: BC33_RS21910 or WP_001302045.1

23. D-glycero-D-manno-hepose 1-phosphate adenyltransferase (GMHEPAT), EC 2.7.1.167, 2.7.7.70
   ATP + D-Glycero-D-manno-heptose 1-phosphate + H+ => ADP-D-glycero-D-manno-heptose + Diphosphate  (cytosol)

24. ADP-D-glycero-D-manno-heptose epimerase (AGMHE), EC 5.1.3.20
   ADP-D-glycero-D-manno-heptose => ADP-L-glycero-D-manno-heptose  (cytosol)
   Genes: BC33_RS04280 or WP_001301833.1

25. dTDP-4-dehydrorhamnose reductase, reversible (TDPDRRr), EC 1.1.1.133
   dTDP-4-dehydro-6-deoxy-L-mannose(2-) + H+ + NADPH <=> dTDP-L-rhamnose + NADP+  (cytosol)

26. UDP-3-O-acetylglucosamine deacetylase (UHGADA), EC 3.5.1.108
   H2O + UDP-3-O-(3-hydroxytetradecanoyl)-N-acetylglucosamine => Acetate + UDP-3-O-(3-hydroxytetradecanoyl)-D-glucosamine  (cytosol)
   Genes: BC33_RS22410 or WP_000595482.1

27. UDP-3-O-(3-hydroxymyristoyl)glucosamine acyltransferase (U23GAAT), EC 2.3.1.191
   (R)-3-Hydroxytetradecanoyl-[acyl-carrier protein] + UDP-3-O-(3-hydroxytetradecanoyl)-D-glucosamine => acyl carrier protein + H+ + UDP-2,3-bis(3-hydroxytetradecanoyl)glucosamine  (cytosol)
   Genes: BC33_RS22020

28. Lipid A disaccaride synthase (LPADSS), EC 2.4.1.182
   2,3-Bis(3-hydroxytetradecanoyl)-beta-D-glucosaminyl 1-phosphate + UDP-2,3-bis(3-hydroxytetradecanoyl)glucosamine => H+ + Lipid A Disaccharide + UDP  (cytosol)
   Genes: WP_000139661.1 or BC33_RS22005

29. Tetraacyldisaccharide 4kinase (TDSK), EC 2.7.1.130
   ATP + Lipid A Disaccharide => ADP + H+ + 2,3,23-Tetrakis(beta-hydroxymyristoyl)-D-glucosaminyl-1,6-beta-D-glucosamine 1,4-bisphosphate  (cytosol)
   Genes: WP_000570541.1 or BC33_RS17565

30. UDP-sugar hydrolase (USHD), EC 3.6.1.45
   H2O + UDP-2,3-bis(3-hydroxytetradecanoyl)glucosamine => 2 H+ + 2,3-Bis(3-hydroxytetradecanoyl)-beta-D-glucosaminyl 1-phosphate + UMP  (cytosol)
   Genes: BC33_RS20065

Genes: BC33_RS04280, WP_001301833.1, BC33_RS10090, BC33_RS16565, BC33_RS18185, BC33_RS12940, WP_000448391.1, BC33_RS04235, BC33_RS04245, BC33_RS21910, WP_001302045.1, BC33_RS04240, BC33_RS04250, BC33_RS04270, BC33_RS04275, BC33_RS04230, BC33_RS04260, WP_000011613.1, BC33_RS17550, WP_000890958.1, BC33_RS22040, WP_000922446.1, BC33_RS15060, BC33_RS06120, BC33_RS15960, WP_000139661.1, BC33_RS22005, WP_000570541.1, BC33_RS17565, BC33_RS22020, BC33_RS22410, WP_000595482.1, BC33_RS20065